One subsystem of 2702.441 (emmamglass/bacterialvaginosis_interactions), a genome-scale metabolic model of Gardnerella vaginalis: 8 reactions and 6 genes.
The model file names no subsystems; reactions are grouped by the subsystem or pathway that their identifiers have in BiGG, VMH, KEGG or MetaCyc, so a group may be only a fragment of its pathway.
Identifiers like slac:SKTS_14590 are KEGG genes, often of other species, which seem to stand in for this genome's matching genes.

- UDP-N-acetylmuramoyl-L-alanyl-D-glutamyl-L-lysine + ATP + Ala-Ala <=> UDP-N-acetylmuramoyl-L-alanyl-D-glutamyl-L-lysyl-D-alanyl-D-alanine + ADP + Phosphate + H+ in the cytosol. Udp-N-Acetylmuramoyl-L-Alanyl-D-Glutamyl-L-Lysine:Alanyl-D-Alanine Ligase (Adp-Forming) (EC 6.3.2.10), encoded by slac:SKTS_14590 or gvh:HMPREF9231_1087.
- Bactoprenyl diphosphate + H2O => Phosphate + 2 H+ + Undecaprenylphosphate in the cytosol. Undecaprenyl-diphosphate phosphohydrolase (EC 3.6.1.27), encoded by lje:BUE77_02575.
- UDPMurAc(oyl-L-Ala-D-gamma-Glu-L-Lys-D-Ala-D-Ala) + Undecaprenylphosphate <=> MurAc(oyl-L-Ala-D-gamma-Glu-L-Lys-D-Ala-D-Ala)-diphospho- undecaprenol + UMP in the cytosol. Udpmurac(Oyl-L-Ala-D-Gamma-Glu-L-Lys-D-Ala-D-Ala):Undecaprenyl-Phosphate Phospho-N-Acetylmuramoyl-Pentapeptide-Transferase (EC 2.7.8.13), encoded by gvh:HMPREF9231_1086.
- Undecaprenylphosphate + UDP-N-acetylmuramoyl-L-alanyl-D-glutamyl-6-carboxy-L-lysyl-D-alanyl- D-alanine <=> UMP + Undecaprenyl-diphospho-N-acetylmuramoyl-L-alanyl-D-glutamyl-meso-2-6-diaminopimeloyl-D-alanyl-D-alanine in the cytosol. Udp-N-Acetylmuramoyl-L-Alanyl-Gamma-D-Glutamyl-Meso-2,6-Diaminopimeloyl-D-Alanyl-D-Alanine:Undecaprenyl-Phosphate Phospho-N-Acetylmuramoyl-Pentapeptide-Transferase (EC 2.7.8.13), encoded by gvh:HMPREF9231_1086.
- Undecaprenyl-diphospho-N-acetylmuramoyl-L-alanyl-D-glutamyl-meso-2-6-diaminopimeloyl-D-alanyl-D-alanine + UDP-N-acetylglucosamine <=> Undecaprenyl-diphospho-N-acetylmuramoyl--N-acetylglucosamine-L-ala-D-glu-meso-2-6-diaminopimeloyl-D-ala-D-ala + UDP in the cytosol. Udp-N-Acetyl-D-Glucosamine:Undecaprenyl-Diphospho-N-Acetylmuramoyl-L-Alanyl-Gamma-D-Glutamyl-Meso-2,6-Diaminopimeloyl-D-Alanyl-D-Alanine 4-Beta-N-Acetylglucosaminlytransferase (EC 2.4.1.227), encoded by lxy:O159_16300 or gvh:HMPREF9231_1083.
- MurAc(oyl-L-Ala-D-gamma-Glu-L-Lys-D-Ala-D-Ala)-diphospho- undecaprenol + UDP-N-acetylglucosamine <=> Undecaprenyl-diphospho-N-acetylmuramoyl-(N-acetylglucosamine)-L-alanyl-gamma-D-glutamyl-L-lysyl-D-alanyl-D-alanine + UDP in the cytosol. Udp-N-Acetyl-D-Glucosamine:N-Acetyl-Alpha-D-Muramyl(Oyl-L-Ala-Gamma-D-Glu-L-Lys-D-Ala-D-Ala)-Diphosphoundecaprenol 4-Beta-N-Acetylglucosaminlytransferase (EC 2.4.1.227), encoded by lxy:O159_16300 or gvh:HMPREF9231_1083.
- ATP + L-Lysine + UDP-N-acetylmuramoyl-L-alanyl-D-glutamate => UDP-N-acetylmuramoyl-L-alanyl-gamma-D-glutamyl-L-lysine + ADP + Phosphate + H+ in the cytosol. UDP-N-acetylmuramoyl-L-alanyl-D-glutamate:L-lysine ligase (EC 6.3.2.7), no gene assigned.
- ATP + Ala-Ala + UDP-N-acetylmuramoyl-L-alanyl-gamma-D-glutamyl-L-lysine => UDPMurAc(oyl-L-Ala-D-gamma-Glu-L-Lys-D-Ala-D-Ala) + ADP + Phosphate + H+ in the cytosol. UDP-N-acetylmuramoyl-L-alanyl-D-glutamyl-L-lysine:alanyl-D-alanine (EC 6.3.2.10), no gene assigned.

Genes: lxy:O159_16300, gvh:HMPREF9231_1083, slac:SKTS_14590, gvh:HMPREF9231_1087, lje:BUE77_02575, gvh:HMPREF9231_1086

Subsystem: Peptidoglycan biosynthesis